Cell Envelope Biosynthesis in an organism or community that the file does not name (part 1 of 3)
Subsystem of salu_target_model_sco (kaist-sbml/gem), a genome-scale metabolic model of an organism or community that the file does not name. It holds 230 reactions and 102 genes.

1. 3-oxoacyl-[acyl-carrier-protein] reductase (n-C4:0) (3OAR40), EC 1.1.1.100
   H+ + NADPH + Acetoacetyl-ACP <-> NADP+ + (3R)-3-Hydroxyacyl-[acyl-carrier protein]  (cytoplasm)
   Genes: DC74_6593 or DC74_8114 or DC74_1564 or DC74_2314 or DC74_7606 or DC74_4647 or DC74_619 or DC74_7418 or DC74_2362 or DC74_7660 or DC74_7428 or DC74_987 or DC74_1570 or DC74_2080 or DC74_7633 or DC74_6593 or DC74_2783 or DC74_194 or DC74_8114 or DC74_1564 or DC74_2314 or DC74_7606 or DC74_7527 or DC74_4648 or DC74_4647 or DC74_1847 or DC74_2362 or DC74_7660 or DC74_3601 or DC74_7615 or DC74_987 or DC74_7320 or DC74_1570 or DC74_125 or DC74_7437 or DC74_7633 or DC74_2338 or DC74_8114 or DC74_1564 or DC74_4647 or DC74_6596 or DC74_428 or DC74_7660 or DC74_605 or DC74_3017 or DC74_7615 or DC74_987 or DC74_7320

2. 3-oxoacyl-[acyl-carrier-protein] synthase (n-C5:0) (3OAS50)
   H+ + Malonyl-[acyl-carrier protein] + Propionyl-ACP (n-C3:0ACP) -> CO2 + acyl carrier protein + 3-Oxopentanoyl-[acyl-carrier protein]  (cytoplasm)
   Genes: DC74_6590 or DC74_622 or DC74_6012 or DC74_4644 or DC74_4642 or DC74_7144 or DC74_1544 or DC74_7576 or DC74_2880 or DC74_6590 or DC74_622 or DC74_6012 or DC74_4644 or DC74_4642 or DC74_7144 or DC74_1544 or DC74_7576 or DC74_7915 or DC74_2880 or DC74_6591

3. 3-oxoacyl-[acyl-carrier-protein] reductase (n-C5:0) (3OAR50)
   3-Oxopentanoyl-[acyl-carrier protein] + H+ + NADPH <-> (R)-3-Hydroxypentanoyl-[acyl-carrier protein] + NADP+  (cytoplasm)
   Genes: DC74_6593 or DC74_8114 or DC74_1564 or DC74_2314 or DC74_7606 or DC74_4647 or DC74_619 or DC74_7418 or DC74_2362 or DC74_7660 or DC74_7428 or DC74_987 or DC74_1570 or DC74_2080 or DC74_7633 or DC74_6593 or DC74_2783 or DC74_194 or DC74_8114 or DC74_1564 or DC74_2314 or DC74_7606 or DC74_7527 or DC74_4648 or DC74_4647 or DC74_1847 or DC74_2362 or DC74_7660 or DC74_3601 or DC74_7615 or DC74_987 or DC74_7320 or DC74_1570 or DC74_125 or DC74_7437 or DC74_7633 or DC74_2338 or DC74_8114 or DC74_1564 or DC74_4647 or DC74_6596 or DC74_428 or DC74_7660 or DC74_605 or DC74_3017 or DC74_7615 or DC74_987 or DC74_7320

4. 3-hydroxyacyl-[acyl-carrier-protein] dehydratase (n-C5:0) (3HAD50)
   (R)-3-Hydroxypentanoyl-[acyl-carrier protein] -> trans-pent-2-enoyl-[acyl-carrier protein] + H2O  (cytoplasm)

5. enoyl-[acyl-carrier-protein] reductase (NADH) (n-C5:0) (EAR50x)
   H+ + NADH + trans-pent-2-enoyl-[acyl-carrier protein] -> NAD+ + Pentanoyl-ACP (n-C5:0ACP)  (cytoplasm)
   Genes: DC74_2313

6. 3-oxoacyl-[acyl-carrier-protein] synthase (n-C7:0) (3OAS70)
   H+ + Pentanoyl-ACP (n-C5:0ACP) + Malonyl-[acyl-carrier protein] -> 3-Oxoheptanoyl-[acyl-carrier protein] + CO2 + acyl carrier protein  (cytoplasm)
   Genes: DC74_6590 or DC74_622 or DC74_6012 or DC74_4644 or DC74_4642 or DC74_7144 or DC74_1544 or DC74_7576 or DC74_2880 or DC74_6590 or DC74_622 or DC74_6012 or DC74_4644 or DC74_4642 or DC74_7144 or DC74_1544 or DC74_7576 or DC74_7915 or DC74_2880 or DC74_6591

7. 3-oxoacyl-[acyl-carrier-protein] reductase (n-C7:0) (3OAR70)
   3-Oxoheptanoyl-[acyl-carrier protein] + H+ + NADPH <-> NADP+ + (R)-3-Hydroxyheptanoyl-[acyl-carrier protein]  (cytoplasm)
   Genes: DC74_6593 or DC74_8114 or DC74_1564 or DC74_2314 or DC74_7606 or DC74_4647 or DC74_619 or DC74_7418 or DC74_2362 or DC74_7660 or DC74_7428 or DC74_987 or DC74_1570 or DC74_2080 or DC74_7633 or DC74_6593 or DC74_2783 or DC74_194 or DC74_8114 or DC74_1564 or DC74_2314 or DC74_7606 or DC74_7527 or DC74_4648 or DC74_4647 or DC74_1847 or DC74_2362 or DC74_7660 or DC74_3601 or DC74_7615 or DC74_987 or DC74_7320 or DC74_1570 or DC74_125 or DC74_7437 or DC74_7633 or DC74_2338 or DC74_8114 or DC74_1564 or DC74_4647 or DC74_6596 or DC74_428 or DC74_7660 or DC74_605 or DC74_3017 or DC74_7615 or DC74_987 or DC74_7320

8. 3-hydroxyacyl-[acyl-carrier-protein] dehydratase (n-C7:0) (3HAD70)
   (R)-3-Hydroxyheptanoyl-[acyl-carrier protein] -> H2O + trans-hep-2-enoyl-[acyl-carrier protein]  (cytoplasm)

9. enoyl-[acyl-carrier-protein] reductase (NADH) (n-C7:0) (EAR70x)
   H+ + trans-hep-2-enoyl-[acyl-carrier protein] + NADH -> Heptanoyl-ACP (n-C7:0ACP) + NAD+  (cytoplasm)
   Genes: DC74_2313

10. 3-oxoacyl-[acyl-carrier-protein] synthase (n-C9:0) (3OAS90)
   H+ + Malonyl-[acyl-carrier protein] + Heptanoyl-ACP (n-C7:0ACP) -> acyl carrier protein + 3-Oxononanoyl-[acyl-carrier protein] + CO2  (cytoplasm)
   Genes: DC74_6590 or DC74_622 or DC74_6012 or DC74_4644 or DC74_4642 or DC74_7144 or DC74_1544 or DC74_7576 or DC74_2880 or DC74_6590 or DC74_622 or DC74_6012 or DC74_4644 or DC74_4642 or DC74_7144 or DC74_1544 or DC74_7576 or DC74_7915 or DC74_2880 or DC74_6591

11. 3-oxoacyl-[acyl-carrier-protein] reductase (n-C9:0) (3OAR90)
   H+ + NADPH + 3-Oxononanoyl-[acyl-carrier protein] <-> NADP+ + (R)-3-Hydroxynonanoyl-[acyl-carrier protein]  (cytoplasm)
   Genes: DC74_6593 or DC74_8114 or DC74_1564 or DC74_2314 or DC74_7606 or DC74_4647 or DC74_619 or DC74_7418 or DC74_2362 or DC74_7660 or DC74_7428 or DC74_987 or DC74_1570 or DC74_2080 or DC74_7633 or DC74_6593 or DC74_2783 or DC74_194 or DC74_8114 or DC74_1564 or DC74_2314 or DC74_7606 or DC74_7527 or DC74_4648 or DC74_4647 or DC74_1847 or DC74_2362 or DC74_7660 or DC74_3601 or DC74_7615 or DC74_987 or DC74_7320 or DC74_1570 or DC74_125 or DC74_7437 or DC74_7633 or DC74_2338 or DC74_8114 or DC74_1564 or DC74_4647 or DC74_6596 or DC74_428 or DC74_7660 or DC74_605 or DC74_3017 or DC74_7615 or DC74_987 or DC74_7320

12. 3-hydroxyacyl-[acyl-carrier-protein] dehydratase (n-C9:0) (3HAD90)
   (R)-3-Hydroxynonanoyl-[acyl-carrier protein] -> trans-non-2-enoyl-[acyl-carrier protein] + H2O  (cytoplasm)

13. enoyl-[acyl-carrier-protein] reductase (NADH) (n-C9:0) (EAR90x)
   trans-non-2-enoyl-[acyl-carrier protein] + NADH + H+ -> Nonanoyl-ACP (n-C9:0ACP) + NAD+  (cytoplasm)
   Genes: DC74_2313

14. 3-oxoacyl-[acyl-carrier-protein] synthase (n-C11:0) (3OAS110)
   H+ + Nonanoyl-ACP (n-C9:0ACP) + Malonyl-[acyl-carrier protein] -> CO2 + 3-Oxoundecanoyl-[acyl-carrier protein] + acyl carrier protein  (cytoplasm)
   Genes: DC74_6590 or DC74_622 or DC74_6012 or DC74_4644 or DC74_4642 or DC74_7144 or DC74_1544 or DC74_7576 or DC74_2880 or DC74_6590 or DC74_622 or DC74_6012 or DC74_4644 or DC74_4642 or DC74_7144 or DC74_1544 or DC74_7576 or DC74_7915 or DC74_2880 or DC74_6591

15. 3-oxoacyl-[acyl-carrier-protein] reductase (n-C11:0) (3OAR110)
   H+ + 3-Oxoundecanoyl-[acyl-carrier protein] + NADPH <-> (R)-3-Hydroxyundecanoyl-[acyl-carrier protein] + NADP+  (cytoplasm)
   Genes: DC74_6593 or DC74_8114 or DC74_1564 or DC74_2314 or DC74_7606 or DC74_4647 or DC74_619 or DC74_7418 or DC74_2362 or DC74_7660 or DC74_7428 or DC74_987 or DC74_1570 or DC74_2080 or DC74_7633 or DC74_6593 or DC74_2783 or DC74_194 or DC74_8114 or DC74_1564 or DC74_2314 or DC74_7606 or DC74_7527 or DC74_4648 or DC74_4647 or DC74_1847 or DC74_2362 or DC74_7660 or DC74_3601 or DC74_7615 or DC74_987 or DC74_7320 or DC74_1570 or DC74_125 or DC74_7437 or DC74_7633 or DC74_2338 or DC74_8114 or DC74_1564 or DC74_4647 or DC74_6596 or DC74_428 or DC74_7660 or DC74_605 or DC74_3017 or DC74_7615 or DC74_987 or DC74_7320

16. 3-hydroxyacyl-[acyl-carrier-protein] dehydratase (n-C11:0) (3HAD110)
   (R)-3-Hydroxyundecanoyl-[acyl-carrier protein] -> trans-undec-2-enoyl-[acyl-carrier protein] + H2O  (cytoplasm)

17. enoyl-[acyl-carrier-protein] reductase (NADH) (n-C11:0) (EAR110x)
   H+ + NADH + trans-undec-2-enoyl-[acyl-carrier protein] -> NAD+ + Undecanoyl-ACP (n-C11:0ACP)  (cytoplasm)
   Genes: DC74_2313

18. 3-oxoacyl-[acyl-carrier-protein] synthase (n-C13:0) (3OAS130)
   H+ + Undecanoyl-ACP (n-C11:0ACP) + Malonyl-[acyl-carrier protein] -> CO2 + acyl carrier protein + 3-Oxotridecanoyl-[acyl-carrier protein]  (cytoplasm)
   Genes: DC74_6590 or DC74_622 or DC74_6012 or DC74_4644 or DC74_4642 or DC74_7144 or DC74_1544 or DC74_7576 or DC74_2880 or DC74_6590 or DC74_622 or DC74_6012 or DC74_4644 or DC74_4642 or DC74_7144 or DC74_1544 or DC74_7576 or DC74_7915 or DC74_2880 or DC74_6591

19. 3-oxoacyl-[acyl-carrier-protein] reductase (n-C13:0) (3OAR130)
   H+ + 3-Oxotridecanoyl-[acyl-carrier protein] + NADPH <-> (R)-3-Hydroxytridecanoyl-[acyl-carrier protein] + NADP+  (cytoplasm)
   Genes: DC74_6593 or DC74_8114 or DC74_1564 or DC74_2314 or DC74_7606 or DC74_4647 or DC74_619 or DC74_7418 or DC74_2362 or DC74_7660 or DC74_7428 or DC74_987 or DC74_1570 or DC74_2080 or DC74_7633 or DC74_6593 or DC74_2783 or DC74_194 or DC74_8114 or DC74_1564 or DC74_2314 or DC74_7606 or DC74_7527 or DC74_4648 or DC74_4647 or DC74_1847 or DC74_2362 or DC74_7660 or DC74_3601 or DC74_7615 or DC74_987 or DC74_7320 or DC74_1570 or DC74_125 or DC74_7437 or DC74_7633 or DC74_2338 or DC74_8114 or DC74_1564 or DC74_4647 or DC74_6596 or DC74_428 or DC74_7660 or DC74_605 or DC74_3017 or DC74_7615 or DC74_987 or DC74_7320

20. 3-hydroxyacyl-[acyl-carrier-protein] dehydratase (n-C13:0) (3HAD130)
   (R)-3-Hydroxytridecanoyl-[acyl-carrier protein] -> H2O + trans-tridec-2-enoyl-[acyl-carrier protein]  (cytoplasm)

21. enoyl-[acyl-carrier-protein] reductase (NADH) (n-C13:0) (EAR130x)
   trans-tridec-2-enoyl-[acyl-carrier protein] + H+ + NADH -> NAD+ + Tridecanoyl-ACP (n-C13:0ACP)  (cytoplasm)
   Genes: DC74_2313

22. 3-oxoacyl-[acyl-carrier-protein] synthase (n-C15:0) (3OAS150)
   H+ + Malonyl-[acyl-carrier protein] + Tridecanoyl-ACP (n-C13:0ACP) -> acyl carrier protein + 3-Oxopentadecanoyl-[acyl-carrier protein] + CO2  (cytoplasm)
   Genes: DC74_6590 or DC74_622 or DC74_6012 or DC74_4644 or DC74_4642 or DC74_7144 or DC74_1544 or DC74_7576 or DC74_2880 or DC74_6590 or DC74_622 or DC74_6012 or DC74_4644 or DC74_4642 or DC74_7144 or DC74_1544 or DC74_7576 or DC74_7915 or DC74_2880 or DC74_6591

23. 3-oxoacyl-[acyl-carrier-protein] reductase (n-C15:0) (3OAR150)
   H+ + NADPH + 3-Oxopentadecanoyl-[acyl-carrier protein] <-> (R)-3-Hydroxypentadecanoyl-[acyl-carrier protein] + NADP+  (cytoplasm)
   Genes: DC74_6593 or DC74_8114 or DC74_1564 or DC74_2314 or DC74_7606 or DC74_4647 or DC74_619 or DC74_7418 or DC74_2362 or DC74_7660 or DC74_7428 or DC74_987 or DC74_1570 or DC74_2080 or DC74_7633 or DC74_6593 or DC74_2783 or DC74_194 or DC74_8114 or DC74_1564 or DC74_2314 or DC74_7606 or DC74_7527 or DC74_4648 or DC74_4647 or DC74_1847 or DC74_2362 or DC74_7660 or DC74_3601 or DC74_7615 or DC74_987 or DC74_7320 or DC74_1570 or DC74_125 or DC74_7437 or DC74_7633 or DC74_2338 or DC74_8114 or DC74_1564 or DC74_4647 or DC74_6596 or DC74_428 or DC74_7660 or DC74_605 or DC74_3017 or DC74_7615 or DC74_987 or DC74_7320

24. 3-hydroxyacyl-[acyl-carrier-protein] dehydratase (n-C15:0) (3HAD150)
   (R)-3-Hydroxypentadecanoyl-[acyl-carrier protein] -> trans-pentadec-2-enoyl-[acyl-carrier protein] + H2O  (cytoplasm)

25. enoyl-[acyl-carrier-protein] reductase (NADH) (n-C15:0) (EAR150x)
   trans-pentadec-2-enoyl-[acyl-carrier protein] + NADH + H+ -> Pentadecanoyl-ACP (n-C15:0ACP) + NAD+  (cytoplasm)
   Genes: DC74_2313

26. 3-oxoacyl-[acyl-carrier-protein] synthase (n-C17:0) (3OAS170)
   H+ + Pentadecanoyl-ACP (n-C15:0ACP) + Malonyl-[acyl-carrier protein] -> CO2 + acyl carrier protein + 3-Oxoheptadecanoyl-[acyl-carrier protein]  (cytoplasm)
   Genes: DC74_6590 or DC74_622 or DC74_6012 or DC74_4644 or DC74_4642 or DC74_7144 or DC74_1544 or DC74_7576 or DC74_2880 or DC74_6590 or DC74_622 or DC74_6012 or DC74_4644 or DC74_4642 or DC74_7144 or DC74_1544 or DC74_7576 or DC74_7915 or DC74_2880 or DC74_6591

27. 3-oxoacyl-[acyl-carrier-protein] reductase (n-C17:0) (3OAR170)
   H+ + NADPH + 3-Oxoheptadecanoyl-[acyl-carrier protein] <-> (R)-3-Hydroxyheptadecanoyl-[acyl-carrier protein] + NADP+  (cytoplasm)
   Genes: DC74_6593 or DC74_8114 or DC74_1564 or DC74_2314 or DC74_7606 or DC74_4647 or DC74_619 or DC74_7418 or DC74_2362 or DC74_7660 or DC74_7428 or DC74_987 or DC74_1570 or DC74_2080 or DC74_7633 or DC74_6593 or DC74_2783 or DC74_194 or DC74_8114 or DC74_1564 or DC74_2314 or DC74_7606 or DC74_7527 or DC74_4648 or DC74_4647 or DC74_1847 or DC74_2362 or DC74_7660 or DC74_3601 or DC74_7615 or DC74_987 or DC74_7320 or DC74_1570 or DC74_125 or DC74_7437 or DC74_7633 or DC74_2338 or DC74_8114 or DC74_1564 or DC74_4647 or DC74_6596 or DC74_428 or DC74_7660 or DC74_605 or DC74_3017 or DC74_7615 or DC74_987 or DC74_7320

28. enoyl-[acyl-carrier-protein] reductase (NADPH) (n-C15:0) (EAR150y)
   H+ + NADPH + trans-pentadec-2-enoyl-[acyl-carrier protein] -> NADP+ + Pentadecanoyl-ACP (n-C15:0ACP)  (cytoplasm)
   Genes: DC74_2313

29. enoyl-[acyl-carrier-protein] reductase (NADPH) (n-C13:0) (EAR130y)
   H+ + NADPH + trans-tridec-2-enoyl-[acyl-carrier protein] -> Tridecanoyl-ACP (n-C13:0ACP) + NADP+  (cytoplasm)
   Genes: DC74_2313

30. enoyl-[acyl-carrier-protein] reductase (NADPH) (n-C11:0) (EAR110y)
   H+ + NADPH + trans-undec-2-enoyl-[acyl-carrier protein] -> NADP+ + Undecanoyl-ACP (n-C11:0ACP)  (cytoplasm)
   Genes: DC74_2313

31. enoyl-[acyl-carrier-protein] reductase (NADPH) (n-C9:0) (EAR90y)
   H+ + NADPH + trans-non-2-enoyl-[acyl-carrier protein] -> Nonanoyl-ACP (n-C9:0ACP) + NADP+  (cytoplasm)
   Genes: DC74_2313

32. enoyl-[acyl-carrier-protein] reductase (NADPH) (n-C7:0) (EAR70y)
   H+ + NADPH + trans-hep-2-enoyl-[acyl-carrier protein] -> Heptanoyl-ACP (n-C7:0ACP) + NADP+  (cytoplasm)
   Genes: DC74_2313

33. enoyl-[acyl-carrier-protein] reductase (NADPH) (n-C5:0) (EAR50y)
   trans-pent-2-enoyl-[acyl-carrier protein] + NADPH + H+ -> Pentanoyl-ACP (n-C5:0ACP) + NADP+  (cytoplasm)
   Genes: DC74_2313

34. 3-oxoacyl-[acyl-carrier-protein] synthase (ante-iso-C7:0) (3OASai70)
   H+ + Ante-isovaleryl-ACP (ante-iso-C5:0ACP) + Malonyl-[acyl-carrier protein] -> 3-Oxoante-isoheptanoyl-[acyl-carrier protein] + CO2 + acyl carrier protein  (cytoplasm)
   Genes: DC74_6590 or DC74_622 or DC74_6012 or DC74_4644 or DC74_4642 or DC74_7144 or DC74_1544 or DC74_7576 or DC74_2880 or DC74_6590 or DC74_622 or DC74_6012 or DC74_4644 or DC74_4642 or DC74_7144 or DC74_1544 or DC74_7576 or DC74_7915 or DC74_2880 or DC74_6591

35. 3-oxoacyl-[acyl-carrier-protein] reductase (ante-iso-C7:0) (3OARai70)
   3-Oxoante-isoheptanoyl-[acyl-carrier protein] + H+ + NADPH <-> NADP+ + (R)-3-Hydroxyante-isoheptanoyl-[acyl-carrier protein]  (cytoplasm)
   Genes: DC74_6593 or DC74_8114 or DC74_1564 or DC74_2314 or DC74_7606 or DC74_4647 or DC74_619 or DC74_7418 or DC74_2362 or DC74_7660 or DC74_7428 or DC74_987 or DC74_1570 or DC74_2080 or DC74_7633 or DC74_6593 or DC74_2783 or DC74_194 or DC74_8114 or DC74_1564 or DC74_2314 or DC74_7606 or DC74_7527 or DC74_4648 or DC74_4647 or DC74_1847 or DC74_2362 or DC74_7660 or DC74_3601 or DC74_7615 or DC74_987 or DC74_7320 or DC74_1570 or DC74_125 or DC74_7437 or DC74_7633 or DC74_2338 or DC74_8114 or DC74_1564 or DC74_4647 or DC74_6596 or DC74_428 or DC74_7660 or DC74_605 or DC74_3017 or DC74_7615 or DC74_987 or DC74_7320

36. 3-hydroxyacyl-[acyl-carrier-protein] dehydratase (ante-iso-C7:0) (3HADai70)
   (R)-3-Hydroxyante-isoheptanoyl-[acyl-carrier protein] -> H2O + trans-ante-isohep-2-enoyl-[acyl-carrier protein]  (cytoplasm)

37. enoyl-[acyl-carrier-protein] reductase (NADH) (ante-iso-C7:0) (EARai70x)
   trans-ante-isohep-2-enoyl-[acyl-carrier protein] + NADH + H+ -> NAD+ + Ante-isoheptanoyl-ACP (ante-iso-C7:0ACP)  (cytoplasm)
   Genes: DC74_2313

38. 3-oxoacyl-[acyl-carrier-protein] synthase (ante-iso-C9:0) (3OASai90)
   H+ + Ante-isoheptanoyl-ACP (ante-iso-C7:0ACP) + Malonyl-[acyl-carrier protein] -> CO2 + acyl carrier protein + 3-Oxoante-isononanoyl-[acyl-carrier protein]  (cytoplasm)
   Genes: DC74_6590 or DC74_622 or DC74_6012 or DC74_4644 or DC74_4642 or DC74_7144 or DC74_1544 or DC74_7576 or DC74_2880 or DC74_6590 or DC74_622 or DC74_6012 or DC74_4644 or DC74_4642 or DC74_7144 or DC74_1544 or DC74_7576 or DC74_7915 or DC74_2880 or DC74_6591

39. 3-oxoacyl-[acyl-carrier-protein] reductase (ante-iso-C9:0) (3OARai90)
   3-Oxoante-isononanoyl-[acyl-carrier protein] + H+ + NADPH <-> NADP+ + (R)-3-Hydroxyante-isononanoyl-[acyl-carrier protein]  (cytoplasm)
   Genes: DC74_6593 or DC74_8114 or DC74_1564 or DC74_2314 or DC74_7606 or DC74_4647 or DC74_619 or DC74_7418 or DC74_2362 or DC74_7660 or DC74_7428 or DC74_987 or DC74_1570 or DC74_2080 or DC74_7633 or DC74_6593 or DC74_2783 or DC74_194 or DC74_8114 or DC74_1564 or DC74_2314 or DC74_7606 or DC74_7527 or DC74_4648 or DC74_4647 or DC74_1847 or DC74_2362 or DC74_7660 or DC74_3601 or DC74_7615 or DC74_987 or DC74_7320 or DC74_1570 or DC74_125 or DC74_7437 or DC74_7633 or DC74_2338 or DC74_8114 or DC74_1564 or DC74_4647 or DC74_6596 or DC74_428 or DC74_7660 or DC74_605 or DC74_3017 or DC74_7615 or DC74_987 or DC74_7320

40. 3-hydroxyacyl-[acyl-carrier-protein] dehydratase (ante-iso-C9:0) (3HADai90)
   (R)-3-Hydroxyante-isononanoyl-[acyl-carrier protein] -> trans-ante-isonon-2-enoyl-[acyl-carrier protein] + H2O  (cytoplasm)

41. enoyl-[acyl-carrier-protein] reductase (NADH) (ante-iso-C9:0) (EARai90x)
   trans-ante-isonon-2-enoyl-[acyl-carrier protein] + H+ + NADH -> Ante-isononanoyl-ACP (ante-iso-C9:0ACP) + NAD+  (cytoplasm)
   Genes: DC74_2313

42. 3-oxoacyl-[acyl-carrier-protein] synthase (ante-iso-C11:0) (3OASai110)
   H+ + Malonyl-[acyl-carrier protein] + Ante-isononanoyl-ACP (ante-iso-C9:0ACP) -> acyl carrier protein + 3-Oxoante-isoundecanoyl-[acyl-carrier protein] + CO2  (cytoplasm)
   Genes: DC74_6590 or DC74_622 or DC74_6012 or DC74_4644 or DC74_4642 or DC74_7144 or DC74_1544 or DC74_7576 or DC74_2880 or DC74_6590 or DC74_622 or DC74_6012 or DC74_4644 or DC74_4642 or DC74_7144 or DC74_1544 or DC74_7576 or DC74_7915 or DC74_2880 or DC74_6591

43. 3-oxoacyl-[acyl-carrier-protein] reductase (ante-iso-C11:0) (3OARai110)
   H+ + NADPH + 3-Oxoante-isoundecanoyl-[acyl-carrier protein] <-> NADP+ + (R)-3-Hydroxyante-isoundecanoyl-[acyl-carrier protein]  (cytoplasm)
   Genes: DC74_6593 or DC74_8114 or DC74_1564 or DC74_2314 or DC74_7606 or DC74_4647 or DC74_619 or DC74_7418 or DC74_2362 or DC74_7660 or DC74_7428 or DC74_987 or DC74_1570 or DC74_2080 or DC74_7633 or DC74_6593 or DC74_2783 or DC74_194 or DC74_8114 or DC74_1564 or DC74_2314 or DC74_7606 or DC74_7527 or DC74_4648 or DC74_4647 or DC74_1847 or DC74_2362 or DC74_7660 or DC74_3601 or DC74_7615 or DC74_987 or DC74_7320 or DC74_1570 or DC74_125 or DC74_7437 or DC74_7633 or DC74_2338 or DC74_8114 or DC74_1564 or DC74_4647 or DC74_6596 or DC74_428 or DC74_7660 or DC74_605 or DC74_3017 or DC74_7615 or DC74_987 or DC74_7320

44. 3-hydroxyacyl-[acyl-carrier-protein] dehydratase (ante-iso-C11:0) (3HADai110)
   (R)-3-Hydroxyante-isoundecanoyl-[acyl-carrier protein] -> H2O + trans-ante-isoundec-2-enoyl-[acyl-carrier protein]  (cytoplasm)

45. enoyl-[acyl-carrier-protein] reductase (NADH) (ante-iso-C11:0) (EARai110x)
   NADH + H+ + trans-ante-isoundec-2-enoyl-[acyl-carrier protein] -> Ante-isoundecanoyl-ACP (ante-iso-C11:0ACP) + NAD+  (cytoplasm)
   Genes: DC74_2313

46. 3-oxoacyl-[acyl-carrier-protein] synthase (ante-iso-C13:0) (3OASai130)
   H+ + Malonyl-[acyl-carrier protein] + Ante-isoundecanoyl-ACP (ante-iso-C11:0ACP) -> 3-Oxoante-isotridecanoyl-[acyl-carrier protein] + acyl carrier protein + CO2  (cytoplasm)
   Genes: DC74_6590 or DC74_622 or DC74_6012 or DC74_4644 or DC74_4642 or DC74_7144 or DC74_1544 or DC74_7576 or DC74_2880 or DC74_6590 or DC74_622 or DC74_6012 or DC74_4644 or DC74_4642 or DC74_7144 or DC74_1544 or DC74_7576 or DC74_7915 or DC74_2880 or DC74_6591

47. 3-oxoacyl-[acyl-carrier-protein] reductase (ante-iso-C13:0) (3OARai130)
   H+ + NADPH + 3-Oxoante-isotridecanoyl-[acyl-carrier protein] <-> (R)-3-Hydroxyante-isotridecanoyl-[acyl-carrier protein] + NADP+  (cytoplasm)
   Genes: DC74_6593 or DC74_8114 or DC74_1564 or DC74_2314 or DC74_7606 or DC74_4647 or DC74_619 or DC74_7418 or DC74_2362 or DC74_7660 or DC74_7428 or DC74_987 or DC74_1570 or DC74_2080 or DC74_7633 or DC74_6593 or DC74_2783 or DC74_194 or DC74_8114 or DC74_1564 or DC74_2314 or DC74_7606 or DC74_7527 or DC74_4648 or DC74_4647 or DC74_1847 or DC74_2362 or DC74_7660 or DC74_3601 or DC74_7615 or DC74_987 or DC74_7320 or DC74_1570 or DC74_125 or DC74_7437 or DC74_7633 or DC74_2338 or DC74_8114 or DC74_1564 or DC74_4647 or DC74_6596 or DC74_428 or DC74_7660 or DC74_605 or DC74_3017 or DC74_7615 or DC74_987 or DC74_7320

48. 3-hydroxyacyl-[acyl-carrier-protein] dehydratase (ante-iso-C13:0) (3HADai130)
   (R)-3-Hydroxyante-isotridecanoyl-[acyl-carrier protein] -> H2O + trans-ante-isotridec-2-enoyl-[acyl-carrier protein]  (cytoplasm)

49. enoyl-[acyl-carrier-protein] reductase (NADH) (ante-iso-C13:0) (EARai130x)
   H+ + NADH + trans-ante-isotridec-2-enoyl-[acyl-carrier protein] -> NAD+ + Ante-isotridecanoyl-ACP (ante-iso-C13:0ACP)  (cytoplasm)
   Genes: DC74_2313

50. 3-oxoacyl-[acyl-carrier-protein] synthase (ante-iso-C15:0) (3OASai150)
   H+ + Ante-isotridecanoyl-ACP (ante-iso-C13:0ACP) + Malonyl-[acyl-carrier protein] -> CO2 + acyl carrier protein + 3-Oxoante-isopentadecanoyl-[acyl-carrier protein]  (cytoplasm)
   Genes: DC74_6590 or DC74_622 or DC74_6012 or DC74_4644 or DC74_4642 or DC74_7144 or DC74_1544 or DC74_7576 or DC74_2880 or DC74_6590 or DC74_622 or DC74_6012 or DC74_4644 or DC74_4642 or DC74_7144 or DC74_1544 or DC74_7576 or DC74_7915 or DC74_2880 or DC74_6591

51. 3-oxoacyl-[acyl-carrier-protein] reductase (ante-iso-C15:0) (3OARai150)
   H+ + 3-Oxoante-isopentadecanoyl-[acyl-carrier protein] + NADPH <-> NADP+ + (R)-3-Hydroxyante-isopentadecanoyl-[acyl-carrier protein]  (cytoplasm)
   Genes: DC74_6593 or DC74_8114 or DC74_1564 or DC74_2314 or DC74_7606 or DC74_4647 or DC74_619 or DC74_7418 or DC74_2362 or DC74_7660 or DC74_7428 or DC74_987 or DC74_1570 or DC74_2080 or DC74_7633 or DC74_6593 or DC74_2783 or DC74_194 or DC74_8114 or DC74_1564 or DC74_2314 or DC74_7606 or DC74_7527 or DC74_4648 or DC74_4647 or DC74_1847 or DC74_2362 or DC74_7660 or DC74_3601 or DC74_7615 or DC74_987 or DC74_7320 or DC74_1570 or DC74_125 or DC74_7437 or DC74_7633 or DC74_2338 or DC74_8114 or DC74_1564 or DC74_4647 or DC74_6596 or DC74_428 or DC74_7660 or DC74_605 or DC74_3017 or DC74_7615 or DC74_987 or DC74_7320

52. 3-hydroxyacyl-[acyl-carrier-protein] dehydratase (ante-iso-C15:0) (3HADai150)
   (R)-3-Hydroxyante-isopentadecanoyl-[acyl-carrier protein] -> trans-ante-isopentadec-2-enoyl-[acyl-carrier protein] + H2O  (cytoplasm)

53. enoyl-[acyl-carrier-protein] reductase (NADH) (ante-iso-C15:0) (EARai150x)
   H+ + NADH + trans-ante-isopentadec-2-enoyl-[acyl-carrier protein] -> Ante-isopentadecanoyl-ACP (ante-iso-C15:0ACP) + NAD+  (cytoplasm)
   Genes: DC74_2313

54. 3-oxoacyl-[acyl-carrier-protein] synthase (ante-iso-C17:0) (3OASai170)
   H+ + Malonyl-[acyl-carrier protein] + Ante-isopentadecanoyl-ACP (ante-iso-C15:0ACP) -> acyl carrier protein + 3-Oxoante-isoheptadecanoyl-[acyl-carrier protein] + CO2  (cytoplasm)
   Genes: DC74_6590 or DC74_622 or DC74_6012 or DC74_4644 or DC74_4642 or DC74_7144 or DC74_1544 or DC74_7576 or DC74_2880 or DC74_6590 or DC74_622 or DC74_6012 or DC74_4644 or DC74_4642 or DC74_7144 or DC74_1544 or DC74_7576 or DC74_7915 or DC74_2880 or DC74_6591

55. 3-oxoacyl-[acyl-carrier-protein] reductase (ante-iso-C17:0) (3OARai170)
   H+ + NADPH + 3-Oxoante-isoheptadecanoyl-[acyl-carrier protein] <-> (R)-3-Hydroxyante-isoheptadecanoyl-[acyl-carrier protein] + NADP+  (cytoplasm)
   Genes: DC74_6593 or DC74_8114 or DC74_1564 or DC74_2314 or DC74_7606 or DC74_4647 or DC74_619 or DC74_7418 or DC74_2362 or DC74_7660 or DC74_7428 or DC74_987 or DC74_1570 or DC74_2080 or DC74_7633 or DC74_6593 or DC74_2783 or DC74_194 or DC74_8114 or DC74_1564 or DC74_2314 or DC74_7606 or DC74_7527 or DC74_4648 or DC74_4647 or DC74_1847 or DC74_2362 or DC74_7660 or DC74_3601 or DC74_7615 or DC74_987 or DC74_7320 or DC74_1570 or DC74_125 or DC74_7437 or DC74_7633 or DC74_2338 or DC74_8114 or DC74_1564 or DC74_4647 or DC74_6596 or DC74_428 or DC74_7660 or DC74_605 or DC74_3017 or DC74_7615 or DC74_987 or DC74_7320

56. 3-hydroxyacyl-[acyl-carrier-protein] dehydratase (ante-iso-C17:0) (3HADai170)
   (R)-3-Hydroxyante-isoheptadecanoyl-[acyl-carrier protein] -> H2O + trans-ante-isoheptadec-2-enoyl-[acyl-carrier protein]  (cytoplasm)

57. enoyl-[acyl-carrier-protein] reductase (NADH) (ante-iso-C17:0) (EARai170x)
   H+ + trans-ante-isoheptadec-2-enoyl-[acyl-carrier protein] + NADH -> NAD+ + Ante-isoheptadecanoyl-ACP (ante-iso-C17:0ACP)  (cytoplasm)
   Genes: DC74_2313

58. enoyl-[acyl-carrier-protein] reductase (NADPH) (ante-iso-C17:0) (EARai170y)
   trans-ante-isoheptadec-2-enoyl-[acyl-carrier protein] + NADPH + H+ -> NADP+ + Ante-isoheptadecanoyl-ACP (ante-iso-C17:0ACP)  (cytoplasm)
   Genes: DC74_2313

59. enoyl-[acyl-carrier-protein] reductase (NADPH) (ante-iso-C15:0) (EARai150y)
   H+ + NADPH + trans-ante-isopentadec-2-enoyl-[acyl-carrier protein] -> Ante-isopentadecanoyl-ACP (ante-iso-C15:0ACP) + NADP+  (cytoplasm)
   Genes: DC74_2313

60. enoyl-[acyl-carrier-protein] reductase (NADPH) (ante-iso-C13:0) (EARai130y)
   H+ + trans-ante-isotridec-2-enoyl-[acyl-carrier protein] + NADPH -> Ante-isotridecanoyl-ACP (ante-iso-C13:0ACP) + NADP+  (cytoplasm)
   Genes: DC74_2313

61. enoyl-[acyl-carrier-protein] reductase (NADPH) (ante-iso-C11:0) (EARai110y)
   trans-ante-isoundec-2-enoyl-[acyl-carrier protein] + NADPH + H+ -> Ante-isoundecanoyl-ACP (ante-iso-C11:0ACP) + NADP+  (cytoplasm)
   Genes: DC74_2313

62. enoyl-[acyl-carrier-protein] reductase (NADPH) (ante-iso-C9:0) (EARai90y)
   trans-ante-isonon-2-enoyl-[acyl-carrier protein] + NADPH + H+ -> Ante-isononanoyl-ACP (ante-iso-C9:0ACP) + NADP+  (cytoplasm)
   Genes: DC74_2313

63. enoyl-[acyl-carrier-protein] reductase (NADPH) (ante-iso-C7:0) (EARai70y)
   trans-ante-isohep-2-enoyl-[acyl-carrier protein] + H+ + NADPH -> NADP+ + Ante-isoheptanoyl-ACP (ante-iso-C7:0ACP)  (cytoplasm)
   Genes: DC74_2313

64. 3-oxoacyl-[acyl-carrier-protein] synthase (iso-C6:0) (3OASi60)
   H+ + Isobutyryl-ACP (iso-C4:0ACP) + Malonyl-[acyl-carrier protein] -> CO2 + acyl carrier protein + 3-Oxoisohexanoyl-[acyl-carrier protein]  (cytoplasm)
   Genes: DC74_6590 or DC74_622 or DC74_6012 or DC74_4644 or DC74_4642 or DC74_7144 or DC74_1544 or DC74_7576 or DC74_2880 or DC74_6590 or DC74_622 or DC74_6012 or DC74_4644 or DC74_4642 or DC74_7144 or DC74_1544 or DC74_7576 or DC74_7915 or DC74_2880 or DC74_6591

65. 3-oxoacyl-[acyl-carrier-protein] reductase (iso-C6:0) (3OARi60)
   H+ + 3-Oxoisohexanoyl-[acyl-carrier protein] + NADPH <-> (R)-3-Hydroxyisohexanoyl-[acyl-carrier protein] + NADP+  (cytoplasm)
   Genes: DC74_6593 or DC74_8114 or DC74_1564 or DC74_2314 or DC74_7606 or DC74_4647 or DC74_619 or DC74_7418 or DC74_2362 or DC74_7660 or DC74_7428 or DC74_987 or DC74_1570 or DC74_2080 or DC74_7633 or DC74_6593 or DC74_2783 or DC74_194 or DC74_8114 or DC74_1564 or DC74_2314 or DC74_7606 or DC74_7527 or DC74_4648 or DC74_4647 or DC74_1847 or DC74_2362 or DC74_7660 or DC74_3601 or DC74_7615 or DC74_987 or DC74_7320 or DC74_1570 or DC74_125 or DC74_7437 or DC74_7633 or DC74_2338 or DC74_8114 or DC74_1564 or DC74_4647 or DC74_6596 or DC74_428 or DC74_7660 or DC74_605 or DC74_3017 or DC74_7615 or DC74_987 or DC74_7320

66. 3-hydroxyacyl-[acyl-carrier-protein] dehydratase (iso-C6:0) (3HADi60)
   (R)-3-Hydroxyisohexanoyl-[acyl-carrier protein] -> H2O + trans-isohex-2-enoyl-[acyl-carrier protein]  (cytoplasm)

67. enoyl-[acyl-carrier-protein] reductase (NADH) (iso-C6:0) (EARi60x)
   H+ + NADH + trans-isohex-2-enoyl-[acyl-carrier protein] -> Isohexanoyl-ACP (iso-C6:0ACP) + NAD+  (cytoplasm)
   Genes: DC74_2313

68. 3-oxoacyl-[acyl-carrier-protein] synthase (iso-C8:0) (3OASi80)
   H+ + Isohexanoyl-ACP (iso-C6:0ACP) + Malonyl-[acyl-carrier protein] -> CO2 + 3-Oxoisooctanoyl-[acyl-carrier protein] + acyl carrier protein  (cytoplasm)
   Genes: DC74_6590 or DC74_622 or DC74_6012 or DC74_4644 or DC74_4642 or DC74_7144 or DC74_1544 or DC74_7576 or DC74_2880 or DC74_6590 or DC74_622 or DC74_6012 or DC74_4644 or DC74_4642 or DC74_7144 or DC74_1544 or DC74_7576 or DC74_7915 or DC74_2880 or DC74_6591

69. 3-oxoacyl-[acyl-carrier-protein] reductase (iso-C8:0) (3OARi80)
   3-Oxoisooctanoyl-[acyl-carrier protein] + H+ + NADPH <-> (R)-3-Hydroxyisooctanoyl-[acyl-carrier protein] + NADP+  (cytoplasm)
   Genes: DC74_6593 or DC74_8114 or DC74_1564 or DC74_2314 or DC74_7606 or DC74_4647 or DC74_619 or DC74_7418 or DC74_2362 or DC74_7660 or DC74_7428 or DC74_987 or DC74_1570 or DC74_2080 or DC74_7633 or DC74_6593 or DC74_2783 or DC74_194 or DC74_8114 or DC74_1564 or DC74_2314 or DC74_7606 or DC74_7527 or DC74_4648 or DC74_4647 or DC74_1847 or DC74_2362 or DC74_7660 or DC74_3601 or DC74_7615 or DC74_987 or DC74_7320 or DC74_1570 or DC74_125 or DC74_7437 or DC74_7633 or DC74_2338 or DC74_8114 or DC74_1564 or DC74_4647 or DC74_6596 or DC74_428 or DC74_7660 or DC74_605 or DC74_3017 or DC74_7615 or DC74_987 or DC74_7320

70. 3-hydroxyacyl-[acyl-carrier-protein] dehydratase (iso-C8:0) (3HADi80)
   (R)-3-Hydroxyisooctanoyl-[acyl-carrier protein] -> trans-isooct-2-enoyl-[acyl-carrier protein] + H2O  (cytoplasm)

71. enoyl-[acyl-carrier-protein] reductase (NADH) (iso-C8:0) (EARi80x)
   H+ + NADH + trans-isooct-2-enoyl-[acyl-carrier protein] -> Isooctanoyl-ACP (iso-C8:0ACP) + NAD+  (cytoplasm)
   Genes: DC74_2313

72. 3-oxoacyl-[acyl-carrier-protein] synthase (iso-C10:0) (3OASi100)
   H+ + Malonyl-[acyl-carrier protein] + Isooctanoyl-ACP (iso-C8:0ACP) -> acyl carrier protein + 3-Oxoisodecanoyl-[acyl-carrier protein] + CO2  (cytoplasm)
   Genes: DC74_6590 or DC74_622 or DC74_6012 or DC74_4644 or DC74_4642 or DC74_7144 or DC74_1544 or DC74_7576 or DC74_2880 or DC74_6590 or DC74_622 or DC74_6012 or DC74_4644 or DC74_4642 or DC74_7144 or DC74_1544 or DC74_7576 or DC74_7915 or DC74_2880 or DC74_6591

73. 3-oxoacyl-[acyl-carrier-protein] reductase (iso-C10:0) (3OARi100)
   H+ + NADPH + 3-Oxoisodecanoyl-[acyl-carrier protein] <-> (R)-3-Hydroxyisodecanoyl-[acyl-carrier protein] + NADP+  (cytoplasm)
   Genes: DC74_6593 or DC74_8114 or DC74_1564 or DC74_2314 or DC74_7606 or DC74_4647 or DC74_619 or DC74_7418 or DC74_2362 or DC74_7660 or DC74_7428 or DC74_987 or DC74_1570 or DC74_2080 or DC74_7633 or DC74_6593 or DC74_2783 or DC74_194 or DC74_8114 or DC74_1564 or DC74_2314 or DC74_7606 or DC74_7527 or DC74_4648 or DC74_4647 or DC74_1847 or DC74_2362 or DC74_7660 or DC74_3601 or DC74_7615 or DC74_987 or DC74_7320 or DC74_1570 or DC74_125 or DC74_7437 or DC74_7633 or DC74_2338 or DC74_8114 or DC74_1564 or DC74_4647 or DC74_6596 or DC74_428 or DC74_7660 or DC74_605 or DC74_3017 or DC74_7615 or DC74_987 or DC74_7320

74. 3-hydroxyacyl-[acyl-carrier-protein] dehydratase (iso-C10:0) (3HADi100)
   (R)-3-Hydroxyisodecanoyl-[acyl-carrier protein] -> H2O + trans-isodec-2-enoyl-[acyl-carrier protein]  (cytoplasm)

75. enoyl-[acyl-carrier-protein] reductase (NADH) (iso-C10:0) (EARi100x)
   H+ + NADH + trans-isodec-2-enoyl-[acyl-carrier protein] -> NAD+ + Isodecanoyl-ACP (iso-C10:0ACP)  (cytoplasm)
   Genes: DC74_2313